Pathway: Starch and sucrose metabolism - Listeria monocytogenes F2365 (serotype 4b)
KEGG pathway lmf00500
Organism: Listeria monocytogenes F2365 (serotype 4b) (Prokaryotes > Bacteria > Bacilli > Listeria)
The steps and any description are KEGG's general ones. This genome's genes are matched to them by orthology.
Class: Metabolism > Carbohydrate metabolism

[Reactions]
  D-Glucose 1-phosphate => UDP-glucose. UTP + D-Glucose 1-phosphate <=> Diphosphate + UDP-glucose (R00289, EC 2.7.7.9). Catalysed by UTP--glucose-1-phosphate uridylyltransferase: galU (LMOf2365_1099).
  D-Glucose 1-phosphate <=> D-Glucose 6-phosphate (R08639, EC 5.4.2.2). Catalysed by phosphoglucomutase: LMOf2365_2448.
  D-Glucose => D-Glucose 6-phosphate. ATP + D-Glucose <=> ADP + D-Glucose 6-phosphate (R00299, EC 2.7.1.2). Catalysed by glucokinase: glcK (LMOf2365_1356).
  beta-D-Glucose 1-phosphate <=> D-Glucose 6-phosphate (R11310, EC 5.4.2.6). Catalysed by beta-phosphoglucomutase: LMOf2365_2822.
  D-Glucose 6-phosphate <=> D-Fructose 6-phosphate (R00771, EC 5.3.1.9). Catalysed by glucose-6-phosphate isomerase: pgi (LMOf2365_2338).
  alpha,alpha'-Trehalose 6-phosphate => D-Glucose + D-Glucose 6-phosphate. H2O + alpha,alpha'-Trehalose 6-phosphate <=> D-Glucose + D-Glucose 6-phosphate (R00837, EC 3.2.1.93). Catalysed by trehalose-6-phosphate hydrolase: treC-1 (LMOf2365_0879), treC-2 (LMOf2365_1271).
  alpha,alpha-Trehalose => alpha,alpha'-Trehalose 6-phosphate. alpha,alpha-Trehalose + Protein N(pi)-phospho-L-histidine <=> alpha,alpha'-Trehalose 6-phosphate + Protein histidine (R02780, EC 2.7.1.201). Catalysed by sugar PTS system EIIA component: LMOf2365_1038; trehalose PTS system EIIBC or EIIBCA component: treB (LMOf2365_1272).
  Cellobiose => D-Glucose. Cellobiose + H2O <=> 2 D-Glucose (R00306, EC 3.2.1.21). Catalysed by beta-glucosidase: bglX-1 (LMOf2365_1753), bglX-2 (LMOf2365_2772); beta-glucosidase: LMOf2365_0388.
  Cellobiose => 6-Phospho-beta-D-glucosyl-(1,4)-D-glucose. Protein N(pi)-phospho-L-histidine + Cellobiose <=> Protein histidine + 6-Phospho-beta-D-glucosyl-(1,4)-D-glucose (R11172, EC 2.7.1.205). Catalysed by cellobiose PTS system EIIA component: LMOf2365_2755, LMOf2365_2771, LMOf2365_2665, LMOf2365_0893, LMOf2365_0938, LMOf2365_2292, LMOf2365_1743, LMOf2365_0322; cellobiose PTS system EIIB component: LMOf2365_2752, LMOf2365_2773, LMOf2365_2663, LMOf2365_0894, LMOf2365_0936, LMOf2365_2344, LMOf2365_1744, LMOf2365_1109, LMOf2365_0320, LMOf2365_0390; cellobiose PTS system EIIC component: LMOf2365_2753, LMOf2365_2774, LMOf2365_2664, LMOf2365_2688, LMOf2365_0895, celB (LMOf2365_0922), LMOf2365_0937, LMOf2365_0043, LMOf2365_0319, LMOf2365_0389.
  6-Phospho-beta-D-glucosyl-(1,4)-D-glucose => D-Glucose 6-phosphate + D-Glucose. 6-Phospho-beta-D-glucosyl-(1,4)-D-glucose + H2O <=> D-Glucose + D-Glucose 6-phosphate (R00839, EC 3.2.1.86). Catalysed by 6-phospho-beta-glucosidase: LMOf2365_0550, LMOf2365_0565; 6-phospho-beta-glucosidase: bglA (LMOf2365_2761), LMOf2365_0291, LMOf2365_0277, LMOf2365_2751, LMOf2365_0603, bglH-2 (LMOf2365_0939), LMOf2365_0021, bglH-1 (LMOf2365_0337).
  Cellodextrin => Cellobiose + D-Glucose. Cellodextrin + (n-2) H2O <=> (n-2) D-Glucose + Cellobiose (R02887, EC 3.2.1.21). Catalysed by beta-glucosidase: bglX-1, bglX-2; beta-glucosidase: LMOf2365_0388.
  Starch <=> Dextrin + Maltose (R02112, EC 3.2.1.133). Catalysed by cyclomaltodextrinase / maltogenic alpha-amylase / neopullulanase: nplT (LMOf2365_2160).
  Maltose => D-Glucose. Maltose + H2O <=> 2 D-Glucose (R00028, EC 3.2.1.20). Catalysed by alpha-glucosidase: LMOf2365_0194.
  Maltose => D-Glucose + beta-D-Glucose 1-phosphate. Maltose + Orthophosphate <=> D-Glucose + beta-D-Glucose 1-phosphate (R01555, EC 2.4.1.8). Catalysed by maltose phosphorylase: LMOf2365_2155.
  Maltose => Maltose 6'-phosphate. Protein N(pi)-phospho-L-histidine + Maltose <=> Protein histidine + Maltose 6'-phosphate (R04111, EC 2.7.1.208). Catalysed by sugar PTS system EIIA component: LMOf2365_1038.
  Dextrin => D-Glucose. Dextrin + H2O <=> D-Glucose + Dextrin (R01791, EC 3.2.1.10). Catalysed by oligo-1,6-glucosidase: malL-1 (LMOf2365_0195), malL-2 (LMOf2365_0270).
  Cyclomaltodextrin => Maltodextrin. Cyclomaltodextrin + H2O <=> Maltodextrin (R03122, EC 3.2.1.54). Catalysed by cyclomaltodextrinase / maltogenic alpha-amylase / neopullulanase: nplT.
  Maltodextrin => Maltose. Maltodextrin + H2O <=> Maltose (R11262, EC 3.2.1.133). Catalysed by cyclomaltodextrinase / maltogenic alpha-amylase / neopullulanase: nplT.
  Sucrose => D-Glucose + D-Fructose. Sucrose + H2O <=> D-Fructose + D-Glucose (R00801, EC 3.2.1.10, 3.2.1.20). Catalysed by oligo-1,6-glucosidase: malL-1, malL-2; alpha-glucosidase: LMOf2365_0194.
  D-Fructose => D-Fructose 6-phosphate. ATP + D-Fructose <=> ADP + D-Fructose 6-phosphate (R00760, EC 2.7.1.4). Catalysed by fructokinase: scrK (LMOf2365_0829).
  Sucrose <=> D-Fructose + D-Glucose 1-phosphate. Sucrose + Orthophosphate <=> D-Fructose + D-Glucose 1-phosphate (R00803, EC 2.4.1.7). Catalysed by sucrose phosphorylase: gtfA (LMOf2365_0271).
  Sucrose => Sucrose 6-phosphate. Sucrose + Protein N(pi)-phospho-L-histidine <=> Sucrose 6-phosphate + Protein histidine (R00811, EC 2.7.1.211). Catalysed by sucrose PTS system EIIBCA or EIIBC component: LMOf2365_1681.
  Isomaltose => D-Glucose. Isomaltose + H2O <=> alpha-D-Glucose + D-Glucose (R01718, EC 3.2.1.10). Catalysed by oligo-1,6-glucosidase: malL-1, malL-2.
  beta-D-Glucoside => D-Glucose. beta-D-Glucoside + H2O <=> D-Glucose + ROH (R03527, EC 3.2.1.21). Catalysed by beta-glucosidase: bglX-1, bglX-2; beta-glucosidase: LMOf2365_0388.
